MetaCyc:S-adenosyl-L-methionine salvage II in an organism or community that the file does not name
Subsystem of Model Exported from COBRA Toolbox (emilpaulitz/PCM), a genome-scale metabolic model of an organism or community that the file does not name. It holds 3 reactions and 1 gene.

reaction | equation | compartment | EC | gene rule | PMID
S-adenosyl-L-homocysteine hydrolase | H2O, water + Adenosylhomocysteine + 0.446876 prot_standard => Adenosine + Homocysteine | chloroplast | 3.13.2.1 | - | -
5-Methyltetrahydropteroyltri-L-glutamate:L-homocysteine S-methyltransferase | 5-Methyltetrahydropteroyltri-L-glutamate + Homocysteine + 35.1491 prot_G01454 => L-Methionine + Tetrahydropteroyltri-L-glutamate | chloroplast | 2.1.1.14 | ATKyr_1_5G28480 | -
ATP:L-methionine S-adenosyltransferase | H2O, water + Adenosine 5-triphosphate + L-Methionine + 0.446876 prot_standard => Orthophosphate + Diphosphate, Pyrophosphate + S-Adenosylmethionine | chloroplast | 2.5.1.6 | - | -